model_spneumoniaeR6 (BioSystemsUM/biomeneco): Biosynthesis of unsaturated fatty acids
Organism: an organism or community that the file does not name
4 reactions and 3 genes.

1. Hexadecanoyl-[acp]+Malonyl-[acyl-carrierprotein]=>3-Oxostearoyl-[acp]+Acyl-carrierprotein+CO2 (R07762_C3_in), EC 2.3.1.179, 2.3.1.199, 2.3.1.41
   Hexadecanoyl-[acp] + Malonyl-[acyl-carrier protein] -> Acyl-carrier protein + CO2 + 3-Oxostearoyl-[acp]  (inlasmic)
   Genes: fabF [spr0382]

2. 3-Oxostearoyl-[acp]+NADPH+H+<=>3-Hydroxyoctadecanoyl-[acp]+NADP+ (R07763_C3_in), EC 1.1.1.100
   H+ + NADPH + 3-Oxostearoyl-[acp] <-> NADP+ + 3-Hydroxyoctadecanoyl-[acp]  (inlasmic)
   Genes: spr0710 or fabG [spr0381] or fabG [spr0701]

3. 3-Hydroxyoctadecanoyl-[acp]<=>(2E)-Octadecenoyl-[acp]+H2O (R07764_C3_in), EC 4.2.1.134
   3-Hydroxyoctadecanoyl-[acp] <-> H2O + (2E)-Octadecenoyl-[acp]  (inlasmic)

4. (2E)-Octadecenoyl-[acp]+NADH+H+<=>Octadecanoyl-[acyl-carrierprotein]+NAD+ (R07765_C3_in), EC 1.3.1.93
   NADH + (2E)-Octadecenoyl-[acp] + H+ <-> Octadecanoyl-[acyl-carrier protein] + NAD+  (inlasmic)